Cardiolipin Biosynthesis CL(18:2(9Z,12Z)/22:5(4Z,7Z,10Z,13Z,16Z)/16:1(9Z)/20:5(5Z,8Z,11Z,14Z,17Z)) (PW302274)

Organism: Mus musculus
Category: Metabolic
Propagated by homology from PW220226

Description:
Cardiolipin (CL) is an important component of the inner mitochondrial membrane where it constitutes about 20% of the total lipid composition. It is essential for the optimal function of numerous enzymes that are involved in mitochondrial energy metabolism (Wikipedia). Cardiolipin biosynthesis occurs mainly in the mitochondria, but there also exists an alternative synthesis route for CDP-diacylglycerol that takes place in the endoplasmic reticulum. This second route may supplement this pathway. All membrane-localized enzymes are coloured dark green in the image. First, dihydroxyacetone phosphate (or glycerone phosphate) from glycolysis is used by the cytosolic enzyme glycerol-3-phosphate dehydrogenase [NAD(+)] to synthesize sn-glycerol 3-phosphate. Second, the mitochondrial outer membrane enzyme glycerol-3-phosphate acyltransferase esterifies an acyl-group to the sn-1 position of sn-glycerol 3-phosphate to form 1-acyl-sn-glycerol 3-phosphate (lysophosphatidic acid or LPA). Third, the enzyme 1-acyl-sn-glycerol-3-phosphate acyltransferase converts LPA into phosphatidic acid (PA or 1,2-diacyl-sn-glycerol 3-phosphate) by esterifying an acyl-group to the sn-2 position of the glycerol backbone. PA is then transferred to the inner mitochondrial membrane to continue cardiolipin synthesis. Fourth, magnesium-dependent phosphatidate cytidylyltransferase catalyzes the conversion of PA into CDP-diacylglycerol. Fifth, CDP-diacylglycerol--glycerol-3-phosphate 3-phosphatidyltransferase synthesizes phosphatidylglycerophosphate (PGP). Sixth, phosphatidylglycerophosphatase and protein-tyrosine phosphatase dephosphorylates PGP to form phosphatidylglycerol (PG). Last, cardiolipin synthase catalyzes the synthesis of cardiolipin by transferring a phosphatidyl group from a second CDP-diacylglycerol to PG. It requires a divalent metal cation cofactor.

Reactions among these elements:
1. Dihydroxyacetone phosphate + NADH => Glycerol 3-phosphate + NAD; catalysed by Glycerol-3-phosphate dehydrogenase [NAD(+)], cytoplasmic (Gpd1)
2. Linoleoyl-CoA + Glycerol 3-phosphate => Coenzyme A + LysoPA(18:2(9Z,12Z)/0:0); catalysed by Glycerol-3-phosphate acyltransferase (Gpam), glycerol-3-phosphate acyltransferase
3. LysoPA(18:2(9Z,12Z)/0:0) + Osbondoyl-CoA => PA(18:2(9Z,12Z)/22:5(4Z,7Z,10Z,13Z,16Z)) + Coenzyme A; catalysed by 1-Acyl-sn-glycerol-3-phosphate acyltransferase epsilon (Agpat5)
4. Cytidine triphosphate + PA(18:2(9Z,12Z)/22:5(4Z,7Z,10Z,13Z,16Z)) => Pyrophosphate + CDP-DG(18:2(9Z,12Z)/22:5(4Z,7Z,10Z,13Z,16Z)); catalysed by Phosphatidate cytidylyltransferase 2 (Cds2)
5. CDP-DG(18:2(9Z,12Z)/22:5(4Z,7Z,10Z,13Z,16Z)) + Glycerol 3-phosphate => PGP(18:2(9Z,12Z)/22:5(4Z,7Z,10Z,13Z,16Z)) + Cytidine monophosphate; catalysed by CDP-diacylglycerol--glycerol-3-phosphate 3-phosphatidyltransferase, mitochondrial (Pgs1)

Proteins:
Glycerol-3-phosphate dehydrogenase [NAD(+)], cytoplasmic (Gpd1, P13707); Glycerol-3-phosphate dehydrogenase [NAD(+)], cytoplasmic (Gpd1, Q5DTS5); 1-Acyl-sn-glycerol-3-phosphate acyltransferase epsilon (Agpat5, Q9D1E8); 1-acyl-sn-glycerol-3-phosphate acyltransferase epsilon (Agpat5, Q8CGN6); Phosphatidate cytidylyltransferase 2 (Cds2, Q99L43); Phosphatidate cytidylyltransferase 2 (Cds2, Q6NSU1); CDP-diacylglycerol--glycerol-3-phosphate 3-phosphatidyltransferase, mitochondrial (Pgs1, Q8BHF7); CDP-diacylglycerol--glycerol-3-phosphate 3-phosphatidyltransferase, mitochondrial (Pgs1, Q8R4R7); Phosphatidylglycerophosphatase and protein-tyrosine phosphatase 1 (Ptpmt1, Q66GT5); Phosphatidylglycerophosphatase and protein-tyrosine phosphatase 1 (Ptpmt1, Q9D622); Glycerol-3-phosphate acyltransferase; Cardiolipin synthase

Genes in the diagram:
Gpam, Crls1

Metabolites:
CDP-DG(16:1(9Z)/20:5(5Z,8Z,11Z,14Z,17Z)); CDP-DG(18:2(9Z,12Z)/22:5(4Z,7Z,10Z,13Z,16Z)); Coenzyme A; Cytidine monophosphate; Cytidine triphosphate; Dihydroxyacetone phosphate; Glycerol 3-phosphate; Hydrogen Ion; Linoleoyl-CoA; LysoPA(18:2(9Z,12Z)/0:0); NAD; NADH; Osbondoyl-CoA; PA(18:2(9Z,12Z)/22:5(4Z,7Z,10Z,13Z,16Z)); PG(16:0/16:0); PGP(18:2(9Z,12Z)/22:5(4Z,7Z,10Z,13Z,16Z)); Phosphate; Pyrophosphate; Water